AGORA2 Bacillus cereus BAG1O 3: Squalene and cholesterol synthesis
Organism: Bacillus cereus BAG1O 3
3 reactions and 6 genes.

1. Diphosphomevalonate Decarboxylase, Cytosol
   (R)-5-Diphosphomevalonate + ATP -> ADP + Carbon dioxide + Isopentenyl diphosphate + hydrogenphosphate  (cytosol)
   Genes: WP_000252604.1

2. Isopentenyl-Diphosphate D-Isomerase, EC 5.3.3.2
   Isopentenyl diphosphate <-> Dimethylallyl diphosphate  (cytosol)
   Genes: ICA_RS16830

3. (2E,6E)-farnesyl-diphosphate diphosphate-lyase(alpha-farnesene-forming)
   Farnesyl diphosphate <-> alpha-Farnesene + Diphosphate  (cytosol)
   Genes: WP_001269390.1 or WP_001269431.1 or ICA_RS16745 or ICA_RS09460